One subsystem of AGORA2 Intestinibacter nov ERR2221096, a genome-scale metabolic model of Intestinibacter nov ERR2221096, version 2.01: 9 reactions and 9 genes.
Reactions are grouped by the subsystem they have in other AGORA2 strains.

1. Formate Dehydrogenase, EC 1.2.1.2
   Formate + NAD+ → CO2 + NADH  (cytoplasm)
   Genes: ERR2221096.contigs.RAST.CDS.3180 or ERR2221096.contigs.RAST.CDS.2658
   Rhea 15988; KEGG R00519; MetaNetX MNXR99475

2. lacaldehyde reductase (S-propane-1,2-diol forming), EC 1.1.1.77
   H+ + (S)-lactaldehyde + NADH ⇌ (S)-propane-1,2-diol + NAD+  (cytoplasm)
   Genes: ERR2221096.contigs.RAST.CDS.3001
   Rhea 15936; KEGG R02258; MetaNetX MNXR95714

3. Phosphoglycolate Phosphatase, EC 3.1.3.18
   2-phosphonatoglycolate(3-) + H2O → glycolate + phosphate  (cytoplasm)
   Genes: ERR2221096.contigs.RAST.CDS.2364 or ERR2221096.contigs.RAST.CDS.1571
   MetaNetX MNXR4193

4. Glycolate oxidase, EC 1.1.3.15
   glycolate + O2 → glyoxylate + Hydrogen peroxide  (cytoplasm)
   Genes: ERR2221096.contigs.RAST.CDS.636 and unknown gene
   Rhea 25314; KEGG R00475; MetaNetX MNXR100338

5. Glyoxylate Oxidase
   glyoxylate + H2O + NAD+ → 2 H+ + NADH + oxalate(2-)  (cytoplasm)
   Genes: ERR2221096.contigs.RAST.CDS.361
   MetaNetX MNXR100304

6. Glycolate oxidase, EC 1.1.3.15
   glycolate + Ubiquinone-8 → glyoxylate + Ubiquinol-8  (cytoplasm)
   Genes: unknown gene and ERR2221096.contigs.RAST.CDS.636 and unknown gene
   MetaNetX MNXR55600

7. Glycolate oxidase, EC 1.1.3.15
   glycolate + Menaquinone 8 → glyoxylate + Menaquinol 8  (cytoplasm)
   Genes: unknown genes and ERR2221096.contigs.RAST.CDS.636
   MetaNetX MNXR69173

8. Glycolate oxidase, EC 1.1.3.15
   2-Demethylmenaquinone 8 + glycolate → 2-Demethylmenaquinol 8 + glyoxylate  (cytoplasm)
   Genes: unknown gene and ERR2221096.contigs.RAST.CDS.636 and unknown gene
   MetaNetX MNXR69174

9. L(+)-tartrate dehydratase, EC 4.2.1.32
   L-tartrate → H2O + Oxaloacetate  (cytoplasm)
   Genes: ERR2221096.contigs.RAST.CDS.1641 or ERR2221096.contigs.RAST.CDS.1640
   MetaNetX MNXR8544

Genes: ERR2221096.contigs.RAST.CDS.3180, ERR2221096.contigs.RAST.CDS.2658, ERR2221096.contigs.RAST.CDS.361, ERR2221096.contigs.RAST.CDS.636, ERR2221096.contigs.RAST.CDS.3001, ERR2221096.contigs.RAST.CDS.2364, ERR2221096.contigs.RAST.CDS.1571, ERR2221096.contigs.RAST.CDS.1641, ERR2221096.contigs.RAST.CDS.1640

Subsystem: Glyoxylate and dicarboxylate metabolism